v4.1.2 (Halion1/dFBA-Y.lipo): Biosynthesis of antibiotics (part 2 of 3)
Organism: Yarrowia lipolytica
279 reactions and 200 genes.

93. glucose-6-phosphate isomerase (y000467), EC 5.3.1.9
   D-glucose 6-phosphate <=> D-fructose 6-phosphate  (cytoplasm)
   Genes: YALI0F07711g
   Evidence: PMID 8435847
   Note: Reaction included due to orthology and bidirectional BLAST with S. cerevisiae gene, added by getModelFromHomology

94. glutamine-fructose-6-phosphate transaminase (y000477), EC 2.6.1.16
   D-fructose 6-phosphate + L-glutamine => alpha-D-glucosamine 6-phosphate + L-glutamate  (cytoplasm)
   Genes: YALI0B21428g
   Evidence: PMID 2656689
   Note: Reaction included due to orthology and bidirectional BLAST with S. cerevisiae gene, added by getModelFromHomology

95. phosphoglucosamine mutase (y000890), EC 5.4.2.3
   alpha-D-glucosamine 1-phosphate <=> alpha-D-glucosamine 6-phosphate  (cytoplasm)
   Genes: YALI0E29579g
   Evidence: PMID 8174553
   Note: Reaction included due to orthology and bidirectional BLAST with S. cerevisiae gene, added by getModelFromHomology

96. mannose-6-phosphate isomerase (y000723), EC 5.3.1.8
   D-mannose 6-phosphate <=> D-fructose 6-phosphate  (cytoplasm)
   Genes: YALI0B18348g
   Note: Reaction included due to orthology and bidirectional BLAST with S. cerevisiae gene, added by getModelFromHomology

97. phosphofructokinase (y000886), EC 2.7.1.11
   ATP + D-fructose 6-phosphate => ADP + D-fructose 1,6-bisphosphate + H+  (cytoplasm)
   Genes: YALI0D16357g and YALI0D16357g
   Evidence: PMID 3007939
   Note: Reaction included due to bidirectional BLAST with S. cerevisiae gene, added by getModelFromHomology

98. fructose-bisphosphatase (y000449), EC 3.1.3.11
   D-fructose 1,6-bisphosphate + H2O => D-fructose 6-phosphate + phosphate  (cytoplasm)
   Genes: YALI0A15972g
   Note: Reaction included due to orthology and bidirectional BLAST with S. cerevisiae gene, added by getModelFromHomology

99. glyceraldehyde-3-phosphate dehydrogenase (y000486), EC 1.2.1.12
   glyceraldehyde 3-phosphate + NAD + phosphate <=> 1,3-bisphospho-D-glycerate + H+ + NADH  (cytoplasm)
   Genes: YALI0C06369g
   Evidence: PMID 3905788
   Note: Reaction included due to orthology and bidirectional BLAST with S. cerevisiae gene, added by getModelFromHomology

100. diphosphoglyceromutase (y000356), EC 5.4.2.11
   1,3-bisphospho-D-glycerate <=> 2,3-bisphospho-D-glyceric acid + H+  (cytoplasm)
   Genes: YALI0B02728g
   Evidence: PMID 6313356
   Note: Reaction included due to orthology and bidirectional BLAST with S. cerevisiae gene, added by getModelFromHomology

101. phosphoglycerate kinase (y000892), EC 2.7.2.3
   1,3-bisphospho-D-glycerate + ADP <=> 3-phosphoglycerate + ATP  (cytoplasm)
   Genes: YALI0D12400g
   Evidence: PMID 6347186
   Note: Reaction included due to bidirectional BLAST with S. cerevisiae gene, added by getModelFromHomology

102. phosphoglycerate dehydrogenase (y000891), EC 1.1.1.399, 1.1.1.95
   3-phosphoglycerate + NAD => 3-phospho-hydroxypyruvate + H+ + NADH  (cytoplasm)
   Genes: YALI0F09966g
   Evidence: PMID 12525494
   Note: Reaction included due to orthology and bidirectional BLAST with S. cerevisiae gene, added by getModelFromHomology

103. phosphoglycerate mutase (y000893), EC 5.4.2.11
   3-phosphoglycerate <=> 2-phospho-D-glyceric acid  (cytoplasm)
   Genes: YALI0B02728g
   Evidence: PMID 3033435
   Note: Reaction included due to orthology and bidirectional BLAST with S. cerevisiae gene, added by getModelFromHomology

104. enolase (y000366), EC 4.2.1.11
   2-phospho-D-glyceric acid <=> H2O + phosphoenolpyruvate  (cytoplasm)
   Genes: YALI0F16819g
   Evidence: PMID 7520111
   Note: Reaction included due to orthology and bidirectional BLAST with S. cerevisiae gene, added by getModelFromHomology

105. pyruvate kinase (y000962), EC 2.7.1.40
   ADP + H+ + phosphoenolpyruvate => ATP + pyruvate  (cytoplasm)
   Genes: YALI0F09185g
   Evidence: PMID 6185493
   Note: Reaction included due to orthology and bidirectional BLAST with S. cerevisiae gene, added by getModelFromHomology

106. transketolase 1 (y001049), EC 2.2.1.1
   D-xylulose 5-phosphate + ribose-5-phosphate <=> glyceraldehyde 3-phosphate + sedoheptulose 7-phosphate  (cytoplasm)
   Genes: YALI0E06479g
   Evidence: PMID 8268320
   Note: Reaction included due to orthology and bidirectional BLAST with S. cerevisiae gene, added by getModelFromHomology

107. triose-phosphate isomerase (y001054), EC 5.3.1.1
   dihydroxyacetone phosphate <=> glyceraldehyde 3-phosphate  (cytoplasm)
   Genes: YALI0F05214g
   Evidence: PMID 6759603
   Note: Reaction included due to orthology and bidirectional BLAST with S. cerevisiae gene, added by getModelFromHomology

108. phosphofructokinase (s7p) (y000887), EC 2.7.1.11
   ATP + sedoheptulose 7-phosphate => ADP + H+ + sedoheptulose 1,7-bisphosphate  (cytoplasm)
   Genes: YALI0D16357g and YALI0D16357g
   Note: Reaction included due to bidirectional BLAST with S. cerevisiae gene, added by getModelFromHomology

109. sedoheptulose bisphosphatase (y002126), EC 3.1.3.37
   sedoheptulose 1,7-bisphosphate => phosphate + sedoheptulose 7-phosphate  (cytoplasm)
   Genes: YALI0D09229g
   Evidence: PMID 21663798, 22672422
   Note: Reaction included due to orthology and bidirectional BLAST with S. cerevisiae gene, added by getModelFromHomology

110. phosphoribosylpyrophosphate amidotransferase (y000915), EC 2.4.2.14
   H2O + L-glutamine + PRPP => 5-phosphoribosylamine + diphosphate + L-glutamate  (cytoplasm)
   Genes: YALI0B15304g
   Note: Reaction included due to orthology and bidirectional BLAST with S. cerevisiae gene, added by getModelFromHomology

111. ribulose 5-phosphate 3-epimerase (y000984), EC 5.1.3.1
   D-ribulose 5-phosphate <=> D-xylulose 5-phosphate  (cytoplasm)
   Genes: YALI0C11880g
   Evidence: PMID 9032985
   Note: Reaction included due to orthology and bidirectional BLAST with S. cerevisiae gene, added by getModelFromHomology

112. S-adenosyl-methionine delta-24-sterol-c-methyltransferase (y000986), EC 2.1.1.41
   S-adenosyl-L-methionine + zymosterol => fecosterol + H+ + S-adenosyl-L-homocysteine  (cytoplasm)
   Genes: YALI0F08701g
   Note: Reaction included due to orthology and bidirectional BLAST with S. cerevisiae gene, added by getModelFromHomology

113. C-8 sterol isomerase (y000243), EC 5.-.-.-
   fecosterol => episterol  (cytoplasm)
   Genes: YALI0B17204g or YALI0E32065g
   Note: Reaction included due to orthology and bidirectional BLAST with S. cerevisiae gene, added by getModelFromHomology

114. C-5 sterol desaturase (y000242), EC 1.14.19.20
   episterol + H+ + NADPH + oxygen => ergosta-5,7,24(28)-trien-3beta-ol + 2 H2O + NADP(+)  (cytoplasm)
   Genes: YALI0D20878g
   Note: Reaction included due to orthology and bidirectional BLAST with S. cerevisiae gene, added by getModelFromHomology

115. C-22 sterol desaturase (NADP) (y000233), EC 1.14.19.41
   ergosta-5,7,24(28)-trien-3beta-ol + H+ + NADPH + oxygen => ergosta-5,7,22,24(28)-tetraen-3beta-ol + 2 H2O + NADP(+)  (cytoplasm)
   Genes: YALI0A18062g
   Note: Reaction included due to orthology and bidirectional BLAST with S. cerevisiae gene, added by getModelFromHomology

116. isopentenyl-diphosphate D-isomerase (y000667), EC 5.3.3.2
   isopentenyl diphosphate <=> prenyl diphosphate  (cytoplasm)
   Genes: YALI0F04015g
   Note: Reaction included due to orthology and bidirectional BLAST with S. cerevisiae gene, added by getModelFromHomology

117. mevalonate kinase (ctp) (y000736), EC 2.7.1.36
   (R)-mevalonate + CTP => (R)-5-phosphomevalonic acid + CDP + H+  (cytoplasm)
   Genes: YALI0B16038g
   Note: Reaction included due to orthology with S. cerevisiae gene, added by getModelFromHomology

118. nucleoside diphosphate kinase (y000795), EC 2.7.4.6
   ATP + CDP => ADP + CTP  (cytoplasm)
   Genes: YALI0F09229g
   Note: Reaction included due to orthology with S. cerevisiae gene, added by getModelFromHomology

119. mevalonate kinase (gtp) (y000737), EC 2.7.1.36
   (R)-mevalonate + GTP => (R)-5-phosphomevalonic acid + GDP + H+  (cytoplasm)
   Genes: YALI0B16038g
   Note: Reaction included due to orthology with S. cerevisiae gene, added by getModelFromHomology

120. mevalonate kinase (UTP) (y000738), EC 2.7.1.36
   (R)-mevalonate + UTP => (R)-5-phosphomevalonic acid + H+ + UDP  (cytoplasm)
   Genes: YALI0B16038g
   Note: Reaction included due to orthology with S. cerevisiae gene, added by getModelFromHomology

121. homoserine O-trans-acetylase (y000549), EC 2.3.1.31
   acetyl-CoA + L-homoserine => CoA + O-acetyl-L-homoserine  (cytoplasm)
   Genes: YALI0E00836g
   Evidence: PMID 16232856
   Note: Reaction included due to orthology and bidirectional BLAST with S. cerevisiae gene, added by getModelFromHomology

122. O-acetylhomoserine (thiol)-lyase (y000812), EC 2.5.1.47, 2.5.1.49
   methanethiol + O-acetyl-L-homoserine => acetate + H+ + L-methionine  (cytoplasm)
   Genes: YALI0D25168g
   Evidence: PMID 15042590
   Note: Reaction included due to orthology and bidirectional BLAST with S. cerevisiae gene, added by getModelFromHomology

123. O-acetylhomoserine (thiol)-lyase (y000813), EC 2.5.1.47, 2.5.1.49
   hydrogen sulfide + O-acetyl-L-homoserine => acetate + H+ + L-homocysteine  (cytoplasm)
   Genes: YALI0D25168g
   Evidence: PMID 15042590
   Note: Reaction included due to orthology and bidirectional BLAST with S. cerevisiae gene, added by getModelFromHomology

124. malate dehydrogenase, cytoplasmic (y000714), EC 1.1.1.37
   (S)-malate + NAD <=> H+ + NADH + oxaloacetate  (cytoplasm)
   Genes: YALI0E14190g
   Evidence: PMID 11914276
   Note: Reaction included due to bidirectional BLAST with S. cerevisiae gene, added by getModelFromHomology

125. phosphoenolpyruvate carboxykinase (y000884), EC 4.1.1.49
   ATP + oxaloacetate => ADP + CO2 + phosphoenolpyruvate  (cytoplasm)
   Genes: YALI0C16995g
   Note: Reaction included due to orthology and bidirectional BLAST with S. cerevisiae gene, added by getModelFromHomology

126. L-aminoadipate-semialdehyde dehydrogenase (NADPH) (y000678), EC 1.2.1.31, 1.2.1.95, 2.7.8.7
   ATP + H+ + L-2-aminoadipate + NADPH => AMP + diphosphate + L-allysine + NADP(+)  (cytoplasm)
   Genes: YALI0E06457g and YALI0E09306g
   Evidence: PMID 3928261
   Note: Reaction included due to orthology with S. cerevisiae gene, added by getModelFromHomology

127. 2-oxo-4-methyl-3-carboxypentanoate decarboxylation (y000030), EC 2.6.1.42
   (2S)-2-isopropyl-3-oxosuccinate + H+ => 4-methyl-2-oxopentanoate + CO2  (mitochondrion)
   Genes: YALI0D01265g
   Note: Reaction included due to orthology and bidirectional BLAST with S. cerevisiae gene, added by getModelFromHomology

128. leucine transaminase (y000700), EC 2.6.1.42
   2-oxoglutarate + L-leucine <=> 4-methyl-2-oxopentanoate + L-glutamate  (mitochondrion)
   Genes: YALI0D01265g
   Evidence: PMID 8798704
   Note: Reaction included due to orthology and bidirectional BLAST with S. cerevisiae gene, added by getModelFromHomology

129. acteylornithine transaminase (y000118), EC 2.6.1.11
   2-acetamido-5-oxopentanoate + L-glutamate => 2-oxoglutarate + N(2)-acetyl-L-ornithine  (mitochondrion)
   Genes: YALI0D22847g
   Note: Reaction included due to orthology and bidirectional BLAST with S. cerevisiae gene, added by getModelFromHomology

130. isoleucine transaminase (y000664), EC 2.6.1.42
   2-oxoglutarate + L-isoleucine <=> (S)-3-methyl-2-oxopentanoate + L-glutamate  (mitochondrion)
   Genes: YALI0D01265g
   Evidence: PMID 8798704
   Note: Reaction included due to orthology and bidirectional BLAST with S. cerevisiae gene, added by getModelFromHomology

131. aspartate transaminase (y000217), EC 2.6.1.1
   L-glutamate + oxaloacetate => 2-oxoglutarate + L-aspartate  (mitochondrion)
   Genes: YALI0B02178g or YALI0F29337g
   Evidence: PMID 1482685
   Note: Reaction included due to orthology with S. cerevisiae gene

132. L-erythro-4-hydroxyglutamate:2-oxoglutarate aminotransferase (y000682), EC 2.6.1.1
   2-oxoglutarate + erythro-4-hydroxy-L-glutamic acid => L-glutamate + 4-hydroxy-2-oxoglutarate  (mitochondrion)
   Genes: YALI0B02178g or YALI0F29337g
   Note: Reaction included due to orthology with S. cerevisiae gene

133. N-acteylglutamate synthase (y000761), EC 2.3.1.1, 2.3.1.35
   acetyl-CoA + L-glutamate => CoA + H+ + N-acetyl-L-glutamate  (mitochondrion)
   Genes: YALI0E13057g
   Note: Reaction included due to bidirectional BLAST with S. cerevisiae gene, added by getModelFromHomology

134. acetylglutamate kinase (y000115), EC 1.2.1.38, 2.7.2.8
   ATP + N-acetyl-L-glutamate => ADP + N-acetyl-L-gamma-glutamyl phosphate  (mitochondrion)
   Genes: YALI0B17666g
   Note: Reaction included due to orthology and bidirectional BLAST with S. cerevisiae gene, added by getModelFromHomology

135. N-acetyl-g-glutamyl-phosphate reductase (y000759), EC 1.2.1.38, 2.7.2.8
   H+ + N-acetyl-L-gamma-glutamyl phosphate + NADPH => 2-acetamido-5-oxopentanoate + NADP(+) + phosphate  (mitochondrion)
   Genes: YALI0B17666g
   Note: Reaction included due to orthology and bidirectional BLAST with S. cerevisiae gene, added by getModelFromHomology

136. aldehyde dehydrogenase (acetylaldehyde, NADP) (y000175), EC 1.2.1.5
   acetaldehyde + H2O + NADP(+) => acetate + 2 H+ + NADPH  (mitochondrion)
   Genes: YALI0C03025g or YALI0D07942g or YALI0E00264g or YALI0F04444g
   Evidence: PMID 15256563
   Note: Reaction included due to orthology with S. cerevisiae gene, added by getModelFromHomology

137. acetyl-CoA synthetase (y000113), EC 6.2.1.1
   acetate + ATP + CoA => acetyl-CoA + AMP + diphosphate  (mitochondrion)
   Genes: YALI0F05962g
   Note: Reaction included due to bidirectional BLAST with S. cerevisiae gene, added by getModelFromHomology

138. acetyl-CoA C-acetyltransferase (y000104), EC 2.3.1.9
   2 acetyl-CoA => acetoacetyl-CoA + CoA  (mitochondrion)
   Genes: YALI0B08536g or YALI0E11099g

139. hydroxymethylglutaryl CoA synthase (y000560), EC 2.3.3.10
   acetoacetyl-CoA + acetyl-CoA + H2O => 3-hydroxy-3-methylglutaryl-CoA + CoA + H+  (mitochondrion)
   Genes: YALI0F30481g
   Note: Reaction included due to orthology and bidirectional BLAST with S. cerevisiae gene, added by getModelFromHomology

140. citrate synthase (y000300), EC 2.3.3.1
   acetyl-CoA + H2O + oxaloacetate => citrate + CoA + H+  (mitochondrion)
   Genes: YALI0E00638g or YALI0E02684g
   Evidence: PMID 9140965
   Note: Reaction included due to orthology and bidirectional BLAST with S. cerevisiae gene, added by getModelFromHomology

141. citrate to cis-aconitate(3-) (y000302), EC 4.2.1.3
   citrate <=> cis-aconitate + H2O  (mitochondrion)
   Genes: YALI0D09361g or YALI0E14949g
   Evidence: PMID 21623372

142. cis-aconitate(3-) to isocitrate (y000280), EC 4.2.1.3
   cis-aconitate + H2O <=> isocitrate  (mitochondrion)
   Genes: YALI0D09361g or YALI0E14949g
   Evidence: PMID 21623372

143. isocitrate dehydrogenase (NAD+) (y000658), EC 1.1.1.41
   isocitrate + NAD => 2-oxoglutarate + CO2 + NADH  (mitochondrion)
   Genes: YALI0D06303g or (YALI0E05137g and YALI0D06303g) or YALI0E05137g
   Evidence: PMID 1644826

144. oxoglutarate dehydrogenase (lipoamide) (y000832), EC 1.2.4.2, 1.8.1.4, 2.3.1.61
   2-oxoglutarate + H+ + lipoamide => CO2 + S(8)-succinyldihydrolipoamide  (mitochondrion)
   Genes: YALI0E16929g and YALI0D20768g and YALI0E33517g
   Evidence: PMID 10224250
   Note: Reaction included due to bidirectional BLAST with S. cerevisiae gene, added by getModelFromHomology

145. oxoglutarate dehydrogenase (dihydrolipoamide S-succinyltransferase) (y000831), EC 1.2.4.2, 1.8.1.4, 2.3.1.61
   CoA + S(8)-succinyldihydrolipoamide => dihydrolipoamide + succinyl-CoA  (mitochondrion)
   Genes: YALI0E16929g and YALI0D20768g and YALI0E33517g
   Evidence: PMID 2178788
   Note: Reaction included due to bidirectional BLAST with S. cerevisiae gene, added by getModelFromHomology

146. glycine-cleavage complex (lipoamide) (y000505), EC 1.2.4.2, 1.4.4.2, 1.8.1.4, 2.1.2.10, 2.3.1.61
   dihydrolipoamide + NAD => H+ + lipoamide + NADH  (mitochondrion)
   Genes: YALI0E00242g and YALI0F02849g and YALI0D20768g and YALI0A09856g
   Note: Reaction included due to orthology and bidirectional BLAST with S. cerevisiae gene, added by getModelFromHomology, manual curated grRules

147. glycine-cleavage complex (lipoamide) (y000504), EC 1.4.4.2, 1.8.1.4, 2.1.2.10
   H+ + L-glycine + lipoamide => CO2 + S(8)-aminomethyldihydrolipoamide  (mitochondrion)
   Genes: YALI0E00242g and YALI0F02849g and YALI0D20768g and YALI0A09856g
   Note: Reaction included due to orthology and bidirectional BLAST with S. cerevisiae gene, added by getModelFromHomology, manual curated grRules

148. glycine-cleavage system (lipoamide) (y000509), EC 1.4.4.2, 1.8.1.4, 2.1.2.10
   S(8)-aminomethyldihydrolipoamide + THF => 5,10-methylenetetrahydrofolate + ammonium + dihydrolipoamide  (mitochondrion)
   Genes: YALI0E00242g and YALI0F02849g and YALI0D20768g and YALI0A09856g
   Note: Reaction included due to orthology and bidirectional BLAST with S. cerevisiae gene, added by getModelFromHomology, manual curated grRules

149. glycine hydroxymethyltransferase (y000503), EC 2.1.2.1
   L-serine + THF <=> 5,10-methylenetetrahydrofolate + H2O + L-glycine  (mitochondrion)
   Genes: YALI0D22484g or YALI0E16346g
   Evidence: PMID 22672422, 8852837

150. glycine cleavage system (y000501), EC 1.4.4.2, 1.8.1.4, 2.1.2.10
   L-glycine + NAD + THF => 5,10-methylenetetrahydrofolate + ammonium + CO2 + NADH  (mitochondrion)
   Genes: YALI0E00242g and YALI0F02849g and YALI0D20768g and YALI0A09856g
   Note: Reaction included due to orthology and bidirectional BLAST with S. cerevisiae gene, added by getModelFromHomology, manual curated grRules

151. glycine-cleavage complex (lipoylprotein) (y000506), EC 1.4.4.2, 1.8.1.4, 2.1.2.10
   H+ + L-glycine + lipoylprotein => CO2 + S(8)-aminomethyldihydrolipoylprotein  (mitochondrion)
   Genes: YALI0E00242g and YALI0F02849g and YALI0D20768g and YALI0A09856g
   Note: Reaction included due to orthology and bidirectional BLAST with S. cerevisiae gene, added by getModelFromHomology, manual curated grRules

152. glycine-cleavage complex (lipoylprotein) (y000507), EC 1.4.4.2, 1.8.1.4, 2.1.2.10
   S(8)-aminomethyldihydrolipoylprotein + THF => 5,10-methylenetetrahydrofolate + ammonium + dihydrolipoylprotein  (mitochondrion)
   Genes: YALI0E00242g and YALI0F02849g and YALI0D20768g and YALI0A09856g
   Note: Reaction included due to orthology and bidirectional BLAST with S. cerevisiae gene, added by getModelFromHomology, manual curated grRules

153. glycine-cleavage complex (lipoylprotein) (y000508), EC 1.4.4.2, 1.8.1.4, 2.1.2.10
   dihydrolipoylprotein + NAD => H+ + lipoylprotein + NADH  (mitochondrion)
   Genes: YALI0E00242g and YALI0F02849g and YALI0D20768g and YALI0A09856g
   Note: Reaction included due to orthology and bidirectional BLAST with S. cerevisiae gene, added by getModelFromHomology, manual curated grRules

154. succinate-CoA ligase (ADP-forming) (y001022), EC 6.2.1.5
   ADP + phosphate + succinyl-CoA => ATP + CoA + succinate  (mitochondrion)
   Genes: YALI0D04741g and YALI0E24013g
   Evidence: PMID 9874242
   Note: Reaction included due to orthology and bidirectional BLAST with S. cerevisiae gene, added by getModelFromHomology

155. succinate dehydrogenase (ubiquinone-6) (y001021), EC 1.3.5.1
   succinate + ubiquinone-6 <=> fumarate + ubiquinol-6  (mitochondrion)
   Genes: YALI0A14784g and YALI0D11374g and YALI0E29667g and YALI0D23397g
   Evidence: PMID 9929002
   Note: Reaction included due to orthology and bidirectional BLAST with S. cerevisiae gene, added by getModelFromHomology, manual curated grRules

156. fumarase (y000451), EC 4.2.1.2
   fumarate + H2O <=> (S)-malate  (mitochondrion)
   Genes: YALI0C06776g
   Evidence: PMID 9627400
   Note: Reaction included due to orthology and bidirectional BLAST with S. cerevisiae gene, added by getModelFromHomology

157. malate dehydrogenase (y000713), EC 1.1.1.37
   (S)-malate + NAD <=> H+ + NADH + oxaloacetate  (mitochondrion)
   Genes: YALI0D16753g or YALI0E14190g
   Evidence: PMID 9175438

158. 2-methylcitrate synthase (y000028), EC 2.3.3.1
   H2O + oxaloacetate + propionyl-CoA => 2-methylcitrate + CoA + H+  (mitochondrion)
   Genes: YALI0E00638g or YALI0E02684g
   Evidence: PMID 16332871

159. valine transaminase, mitochondiral (y001088), EC 2.6.1.42
   2-oxoglutarate + L-valine <=> 3-methyl-2-oxobutanoate + L-glutamate  (mitochondrion)
   Genes: YALI0D01265g
   Evidence: PMID 9748245
   Note: Reaction included due to orthology and bidirectional BLAST with S. cerevisiae gene, added by getModelFromHomology

160. ornithine transacetylase (y000818), EC 2.3.1.1, 2.3.1.35
   L-glutamate + N(2)-acetyl-L-ornithine => N-acetyl-L-glutamate + ornithine  (mitochondrion)
   Genes: YALI0E13057g
   Note: Reaction included due to bidirectional BLAST with S. cerevisiae gene, added by getModelFromHomology

161. homocitrate synthase (y001838), EC 2.3.3.14
   2-oxoglutarate + acetyl-CoA + H2O => CoA + H+ + homocitrate  (mitochondrion)
   Genes: YALI0F31075g
   Note: Reaction included due to orthology and bidirectional BLAST with S. cerevisiae gene, added by getModelFromHomology

162. 2-methylcitrate dehydratase (y000027), EC 4.2.1.36
   homocitrate <=> but-1-ene-1,2,4-tricarboxylic acid + H2O  (mitochondrion)
   Genes: YALI0E02728g
   Evidence: PMID 5908136
   Note: Reaction included due to orthology and bidirectional BLAST with S. cerevisiae gene, added by getModelFromHomology

163. homoacontinate hydratase (y000542), EC 4.2.1.36
   but-1-ene-1,2,4-tricarboxylic acid + H2O <=> homoisocitrate  (mitochondrion)
   Genes: YALI0E02728g
   Evidence: PMID 2507177
   Note: Reaction included due to orthology and bidirectional BLAST with S. cerevisiae gene, added by getModelFromHomology

164. homoisocitrate dehydrogenase (y000545), EC 1.1.1.87
   homoisocitrate + NAD => 2-oxoadipic acid + CO2 + H+ + NADH  (mitochondrion)
   Genes: YALI0D10593g
   Evidence: PMID 10714900
   Note: Reaction included due to orthology and bidirectional BLAST with S. cerevisiae gene, added by getModelFromHomology

165. isocitrate dehydrogenase (y002131), EC 1.1.1.42
   isocitrate + NADP(+) => 2-oxoglutarate + CO2 + NADPH  (mitochondrion)
   Genes: YALI0F04095g
   Evidence: PMID 1989987, 8099357
   Note: Reaction included due to bidirectional BLAST with S. cerevisiae gene, added by getModelFromHomology

166. aldehyde dehydrogenase (indole-3-acetaldehyde, NADP) (y000178), EC 1.2.1.5
   H2O + indol-3-ylacetaldehyde + NADP(+) => 2 H+ + indole-3-acetate + NADPH  (mitochondrion)
   Genes: YALI0C03025g or YALI0D07942g or YALI0E00264g or YALI0F04444g
   Evidence: PMID 9675847
   Note: Reaction included due to orthology with S. cerevisiae gene, added by getModelFromHomology

167. 3',5'-bisphosphate nucleotidase (y000032), EC 3.1.3.7
   adenosine 3',5'-bismonophosphate + H2O => AMP + phosphate  (cytoplasm)
   Genes: YALI0F27665g
   Evidence: PMID 7809627
   Note: Reaction included due to orthology and bidirectional BLAST with S. cerevisiae gene, added by getModelFromHomology

168. acetolactate synthase (y000097), EC 2.2.1.6
   H+ + 2 pyruvate => 2-acetyllactic acid + CO2  (mitochondrion)
   Genes: YALI0C00253g or (YALI0C09636g and YALI0C00253g)
   Evidence: PMID 8972574
   Note: Reaction included due to orthology and bidirectional BLAST with S. cerevisiae gene, added by getModelFromHomology, manual curated grRules

169. acetohydroxy acid isomeroreductase (y000096), EC 1.1.1.86
   2-acetyllactic acid + H+ + NADPH => (R)-2,3-dihydroxy-3-methylbutanoate + NADP(+)  (mitochondrion)
   Genes: YALI0D03135g
   Evidence: PMID 8972574
   Note: Reaction included due to orthology and bidirectional BLAST with S. cerevisiae gene, added by getModelFromHomology

170. dihydroxy-acid dehydratase (2,3-dihydroxy-3-methylbutanoate) (y000352), EC 4.2.1.9
   (R)-2,3-dihydroxy-3-methylbutanoate => 3-methyl-2-oxobutanoate + H2O  (mitochondrion)
   Genes: YALI0C23408g
   Evidence: PMID 14576278
   Note: Reaction included due to orthology and bidirectional BLAST with S. cerevisiae gene, added by getModelFromHomology

171. acetyl-CoA C-acyltransferase (palmitoyl-CoA) (y000100), EC 2.3.1.16
   3-oxooctadecanoyl-CoA + CoA => acetyl-CoA + palmitoyl-CoA  (peroxisome)
   Genes: YALI0E18568g
   Note: Reaction included due to orthology and bidirectional BLAST with S. cerevisiae gene, added by getModelFromHomology

172. citrate synthase, peroxisomal (y000301), EC 2.3.3.16
   acetyl-CoA + H2O + oxaloacetate => CoA + H+ + citrate  (peroxisome)
   Genes: YALI0E00638g or YALI0E02684g
   Evidence: PMID 10587442
   Note: Reaction included due to bidirectional BLAST with S. cerevisiae gene, added by getModelFromHomology

173. acetyl-CoA C-acyltransferase (tetracosanoyl-CoA) (y000101), EC 2.3.1.16
   3-oxohexacosanoyl-CoA + CoA => acetyl-CoA + tetracosanoyl-CoA  (peroxisome)
   Genes: YALI0E18568g
   Note: Reaction included due to orthology and bidirectional BLAST with S. cerevisiae gene, added by getModelFromHomology

174. acetyl-CoA C-acyltransferase (myristoyl-CoA) (y000102), EC 2.3.1.16
   3-oxopalmitoyl-CoA + CoA => acetyl-CoA + myristoyl-CoA  (peroxisome)
   Genes: YALI0E18568g
   Note: Reaction included due to orthology and bidirectional BLAST with S. cerevisiae gene, added by getModelFromHomology

175. acetyl-CoA C-acyltransferase (lauroyl-CoA) (y000105), EC 2.3.1.16
   3-oxotetradecanoyl-CoA + CoA => acetyl-CoA + lauroyl-CoA  (peroxisome)
   Genes: YALI0E18568g
   Note: Reaction included due to orthology and bidirectional BLAST with S. cerevisiae gene, added by getModelFromHomology

176. acetyl-CoA C-acyltransferase (octanoyl-CoA) (y000106), EC 2.3.1.16
   3-oxodecanoyl-CoA + CoA => acetyl-CoA + octanoyl-CoA  (peroxisome)
   Genes: YALI0E18568g
   Note: Reaction included due to orthology and bidirectional BLAST with S. cerevisiae gene, added by getModelFromHomology

177. acetyl-CoA C-acyltransferase (decanoyl-CoA) (y000107), EC 2.3.1.16
   3-oxolauroyl-CoA + CoA => acetyl-CoA + decanoyl-CoA  (peroxisome)
   Genes: YALI0E18568g
   Note: Reaction included due to orthology and bidirectional BLAST with S. cerevisiae gene, added by getModelFromHomology

178. acetyl-CoA synthetase nuclear (y000114), EC 6.2.1.1
   ATP + CoA + acetate => acetyl-CoA + AMP + diphosphate  (nucleus)
   Genes: YALI0F05962g
   Evidence: PMID 16857587
   Note: Reaction included due to bidirectional BLAST with S. cerevisiae gene, added by getModelFromHomology

179. homocitrate synthase (y000543), EC 2.3.3.14
   2-oxoglutarate + acetyl-CoA + H2O => CoA + H+ + homocitrate  (nucleus)
   Genes: YALI0F31075g
   Note: Reaction included due to orthology and bidirectional BLAST with S. cerevisiae gene, added by getModelFromHomology

180. adenosine monophosphate deaminase (y000143), EC 3.5.4.6
   AMP + H+ + H2O => ammonium + IMP  (cytoplasm)
   Genes: YALI0E11495g
   Note: Reaction included due to orthology and bidirectional BLAST with S. cerevisiae gene, added by getModelFromHomology

181. adenylate kinase (y000148), EC 2.7.4.3
   AMP + ATP => 2 ADP  (cytoplasm)
   Genes: YALI0B00704g
   Note: Reaction included due to bidirectional BLAST with S. cerevisiae gene, added by getModelFromHomology

182. adenylate kinase (y000149), EC 2.7.4.10
   AMP + ATP => 2 ADP  (mitochondrion)
   Genes: YALI0F26521g
   Note: Reaction included due to orthology and bidirectional BLAST with S. cerevisiae gene, added by getModelFromHomology

183. adenylate kinase (GTP) (y000150), EC 2.7.4.10
   AMP + GTP <=> ADP + GDP  (mitochondrion)
   Genes: YALI0F26521g
   Note: Reaction included due to orthology and bidirectional BLAST with S. cerevisiae gene, added by getModelFromHomology

184. adenylosuccinate lyase (y000152), EC 4.3.2.2
   adenylo-succinate <=> AMP + fumarate  (cytoplasm)
   Genes: YALI0B17402g
   Note: Reaction included due to orthology and bidirectional BLAST with S. cerevisiae gene, added by getModelFromHomology

185. argininosuccinate lyase (y000207), EC 4.3.2.1
   (N(omega)-L-arginino)succinic acid <=> fumarate + L-arginine  (cytoplasm)
   Genes: YALI0D26367g
   Note: Reaction included due to orthology and bidirectional BLAST with S. cerevisiae gene, added by getModelFromHomology

186. fumarase, cytoplasmic (y000452), EC 4.2.1.2
   fumarate + H2O <=> (S)-malate  (cytoplasm)
   Genes: YALI0C06776g
   Evidence: PMID 11585823, 20231875
   Note: Reaction included due to orthology and bidirectional BLAST with S. cerevisiae gene, added by getModelFromHomology